SRR9206388.asm1 (Gibbons-Lab/2021_microbiome_course_data): Glutamate metabolism
Organism: an organism or community that the file does not name
9 reactions and 16 genes.
The model file names no subsystems; reactions are grouped by the subsystem or pathway that their identifiers have in BiGG, VMH, KEGG or MetaCyc, so a group may be only a fragment of its pathway.

1. Glutaminase (GLUNpp), EC 1.4.1.13, 1.4.7.1, 3.5.1.2, 3.5.1.38, 4.3.3.6, 6.3.4.2, 6.3.5.2, 6.3.5.4, 6.3.5.5
   L-Glutamine + H2O -> L-Glutamate + Ammonium  (periplasm)
   Genes: k141_286_177 or k141_487_94
   Rhea 15889, 15890; KEGG R00256; MetaNetX MNXR100030

2. UDP N acetylglucosamine diphosphorylase (UDPACGLP), EC 2.7.7.23
   N-Acetyl-D-glucosamine 1-phosphate + H+ + UTP <-> Diphosphate + UDP-N-acetyl-D-galactosamine  (cytosol)
   MetaNetX MNXR105047

3. Glutamine synthetase (GLNS), EC 6.3.1.2
   ATP + L-Glutamate + Ammonium -> ADP + L-Glutamine + H+ + Phosphate  (cytosol)
   Genes: k141_109_43
   Rhea 16169, 16170; KEGG R00253; MetaNetX MNXR100024

4. Glutaminase (GLUN), EC 1.4.1.13, 1.4.7.1, 3.5.1.2, 3.5.1.38, 4.3.3.6, 6.3.4.2, 6.3.5.2, 6.3.5.4, 6.3.5.5
   L-Glutamine + H2O -> L-Glutamate + Ammonium  (cytosol)
   Genes: k141_109_35 or k141_164_245 or k141_164_282 or k141_286_147 or k141_286_148 or k141_390_299 or k141_487_94
   Rhea 15889, 15890; KEGG R00256; MetaNetX MNXR100030

5. Glutamate Decarboxylase (GLUDC), EC 4.1.1.15
   L-Glutamate + H+ -> 4-Aminobutanoate + CO2  (cytosol)
   Genes: k141_390_106 or k141_390_298
   Rhea 17785, 17786; KEGG R00261; MetaNetX MNXR95942

6. Glutamate dehydrogenase  NAD (GLUDxi), EC 1.4.1.2, 1.4.1.3, 1.4.1.4
   L-Glutamate + H2O + NAD+ <-> 2-Oxoglutarate + H+ + NADH + Ammonium  (cytosol)
   Genes: k141_609_160
   Rhea 15133, 15134; KEGG R00243; MetaNetX MNXR100085

7. Glutamate dehydrogenase (NADP) (GLUDy), EC 1.4.1.13, 1.4.1.3, 1.4.1.4
   L-Glutamate + H2O + NADP+ <-> 2-Oxoglutarate + H+ + NADPH + Ammonium  (cytosol)
   Genes: k141_609_160 or k141_609_184 or (k141_164_245 and k141_286_151)
   Rhea 11612, 11613; KEGG R00248; MetaNetX MNXR100086

8. Glutamate synthase  NADH2 (GLUSx), EC 1.4.1.14
   2-Oxoglutarate + L-Glutamine + H+ + NADH -> 2 L-Glutamate + NAD+  (cytosol)
   Genes: k141_156_49 or k141_164_245 or k141_286_151 or (k141_286_151 and k141_286_152)
   Rhea 13753, 13754; KEGG R00093; MetaNetX MNXR100289

9. Glutamate synthase (NADPH) (GLUSy), EC 1.4.1.13
   2-Oxoglutarate + L-Glutamine + H+ + NADPH -> 2 L-Glutamate + NADP+  (cytosol)
   Genes: k141_156_49 or k141_164_245 or k141_286_151 or (k141_164_245 and k141_286_151) or (k141_286_151 and k141_286_152)
   Rhea 15501, 15502; KEGG R00114; MetaNetX MNXR100291